A KEGG organism pathway
Organism: Agrococcus sp. Marseille-Q4369 (Prokaryotes > Bacteria > Actinomycetota > Agrococcus)
The steps and any description are KEGG's general ones. This genome's genes are matched to them by orthology.

## Reactions
  Catechol => 2-Hydroxymuconate semialdehyde. Catechol + Oxygen <=> 2-Hydroxymuconate semialdehyde (R00816, EC 1.13.11.2). Catalysed by catechol 2,3-dioxygenase: JSQ78_03345.
  2-Hydroxymuconate <=> gamma-Oxalocrotonate (R03966, EC 5.3.2.6). Catalysed by 4-oxalocrotonate tautomerase: JSQ78_08025.
  4-Methylcatechol => 2-Hydroxy-5-methyl-cis,cis-muconic semialdehyde. 4-Methylcatechol + Oxygen <=> 2-Hydroxy-5-methyl-cis,cis-muconic semialdehyde (R05295, EC 1.13.11.2). Catalysed by catechol 2,3-dioxygenase: JSQ78_03345.
  2-Hydroxy-5-methyl-cis,cis-muconate <=> 2-Oxo-5-methyl-cis-muconate (R05389, EC 5.3.2.6). Catalysed by 4-oxalocrotonate tautomerase: JSQ78_08025.
  trans-Cinnamate => cis-3-(3-Carboxyethenyl)-3,5-cyclohexadiene-1,2-diol. trans-Cinnamate + Oxygen + NADH + H+ <=> cis-3-(3-Carboxyethenyl)-3,5-cyclohexadiene-1,2-diol + NAD+ (R06783, EC 1.14.12.19). Catalysed by 3-phenylpropionate/trans-cinnamate dioxygenase ferredoxin component: JSQ78_02535.
  2-Hydroxy-5-carboxymethylmuconate semialdehyde => 5-Carboxymethyl-2-hydroxymuconate. 2-Hydroxy-5-carboxymethylmuconate semialdehyde + NAD+ + H2O <=> 5-Carboxymethyl-2-hydroxymuconate + NADH + H+ (R04418, EC 1.2.1.60). Catalysed by 5-carboxymethyl-2-hydroxymuconic-semialdehyde dehydrogenase: hpaE (JSQ78_13085).
  2,3-Dihydroxytoluene => 2-Hydroxy-6-keto-2,4-heptadienoate. 2,3-Dihydroxytoluene + Oxygen <=> 2-Hydroxy-6-keto-2,4-heptadienoate (R04089, EC 1.13.11.2). Catalysed by catechol 2,3-dioxygenase: JSQ78_03345.
  3-Vinylcatechol => 2-Hydroxy-6-oxoocta-2,4,7-trienoate. 3-Vinylcatechol + Oxygen <=> 2-Hydroxy-6-oxoocta-2,4,7-trienoate (R05404, EC 1.13.11.2). Catalysed by catechol 2,3-dioxygenase: JSQ78_03345.
  Phenylpropanoate => cis-3-(Carboxy-ethyl)-3,5-cyclo-hexadiene-1,2-diol. Phenylpropanoate + Oxygen + NADH + H+ <=> cis-3-(Carboxy-ethyl)-3,5-cyclo-hexadiene-1,2-diol + NAD+ (R06782, EC 1.14.12.19). Catalysed by 3-phenylpropionate/trans-cinnamate dioxygenase ferredoxin component: JSQ78_02535.
  1-Hydroxymethylnaphthalene => 1-Naphthaldehyde. 1-Hydroxymethylnaphthalene + NAD+ <=> 1-Naphthaldehyde + NADH + H+ (R06917, EC 1.1.1.1). Catalysed by alcohol dehydrogenase, propanol-preferring: JSQ78_03190.
  (2-Naphthyl)methanol => 2-Naphthaldehyde. (2-Naphthyl)methanol + NAD+ <=> 2-Naphthaldehyde + NADH + H+ (R06927, EC 1.1.1.1). Catalysed by alcohol dehydrogenase, propanol-preferring: JSQ78_03190.

The pathway described above: Degradation of aromatic compounds - Agrococcus sp. Marseille-Q4369
KEGG pathway agro01220
Class: Pathway map

Microorganisms are known to be capable of degrading diverse chemical substances including man-made chemicals in the environment that are mostly aromatic compounds. This diagram illustrates combination patterns of reaction modules for biodegradation of aromatic compounds, consisting of three main types of ring dihydroxylation modules, followed by meta- or ortho-cleavage modules, together with an optional preprocessing module for converting methyl group to carboxyl group on the aromatic ring.
